AGORA2 Enterococcus faecalis M7: Pentose and glucuronate interconversions
Organism: Enterococcus faecalis M7
16 reactions and 21 genes.

reaction | equation | compartment | EC | gene rule | PMID
A5PISO: arabinose-5-phosphate isomerase | D-ribulose 5-phosphate(2-) <=> D-Arabinose 5-phosphate | cytosol | 5.3.1.13 | EFM7_RS14835 | -
ABNTHL: D-Arabinonate hydro-lyase | D-Arabinonate <=> 2-Dehydro-3-deoxy-D-xylonate + H2O | cytosol | - | WP_002361446.1 | -
ABTOXy: L-arabinitol:NADP oxidoreductase | L-arabinitol + NADP+ <=> L-arabinose + H+ + NADPH | cytosol | 1.1.1.21 | EFM7_RS11120 or EFM7_RS15090 | -
ARAI: L-arabinose isomerase | L-arabinose <=> L-Ribulose | cytosol | 5.3.1.4 | WP_002359619.1 or EFM7_RS04410 | -
DOGDH: 2-deoxy-D-gluconate 3-dehydrogenase | 2-Deoxy-D-gluconate + NAD+ <=> 3-Dehydro-2-deoxy-D-gluconate + H+ + NADH | cytosol | - | EFM7_RS14840 | -
GLCNOR: D-Gluconate:NAD+ 5-oxidoreductase | D-gluconate + NAD+ <=> 5-Dehydro-D-gluconate + H+ + NADH | cytosol | - | WP_002362994.1 | -
GLRNTPT: ATP:D-galacturonate 1-phosphotransferase | ATP + D-Galacturonate <=> ADP + D-Galacturonate 1-phosphate | cytosol | - | WP_002355702.1 | -
MNNH: D-mannonate hydrolyase | D-Mannonate => 2-Dehydro-3-deoxy-D-gluconate + H2O | cytosol | 4.2.1.8 | EFM7_RS04185 or WP_002388613.1 | -
DDGLK: 2-dehydro-3-deoxygluconokinase | 2-Dehydro-3-deoxy-D-gluconate + ATP => 2-Dehydro-3-deoxy-D-gluconate 6-phosphate + ADP + H+ | cytosol | 2.7.1.178, 2.7.1.45 | EFM7_RS14830 or EFM7_RS13250 | -
DGC3D2: 2-deoxy-D-gluconate 3-dehydrogenase | 2-Dehydro-3-deoxy-D-gluconate + NAD+ <=> 2,5-Diketo-3-deoxy-D-gluconate + H+ + NADH | cytosol | - | EFM7_RS14840 | -
RB5PE: L-ribulose-5-phosphate 3-epimerase | L-Ribulose 5-phosphate <=> L-Xylulose 5-phosphate | cytosol | 5.1.3.22, 5.-.-.- | 1111677.3.101_38.peg or 1111677.3.799_38.peg | -
RBP4E: L-ribulose-phosphate 4-epimerase | L-Ribulose 5-phosphate <=> D-xylulose 5-phosphate(2-) | cytosol | 5.1.3.4 | EFM7_RS11090 | -
RMK2: Rhamnulokinase | ATP + L-xylulose <=> ADP + H+ + L-Xylulose 1-phosphate | cytosol | 2.7.1.5 | EFM7_RS14870 or WP_002381192.1 | -
UCPGPT: UDP galactose:undecaprenyl-phosphate galactose phosphotransferase | Undecaprenyl phosphate + UDP-D-galactose(2-) <=> alpha-D-Galactosyl-diphosphoundecaprenol + UMP | cytosol | - | WP_002414311.1 | -
UDPG46HL: UDP-glucose 4,6-hydro-lyase (UDP-4-dehydro-6-deoxy-D-glucose-forming) | UDPglucose <=> H2O + UDP-4-dehydro-6-deoxy-D-glucose | cytosol | - | EFM7_RS04185 or WP_002388613.1 | -
XYLI1: xylose isomerase | aldehydo-D-xylose <=> D-xylulose | cytosol | 5.3.1.5 | WP_002357685.1 or EFM7_RS07680 | -